# Metabolic pathways - Limosilactobacillus reuteri subsp. reuteri JCM 1112 (part 2 of 4)
KEGG pathway lrf01100
Organism: Limosilactobacillus reuteri subsp. reuteri JCM 1112 (Prokaryotes > Bacteria > Bacilli > Limosilactobacillus)
Genes are placed on KEGG's reference pathway by orthology. The organism may not use every step.

## Coenzyme A biosynthesis, pantothenate => CoA (module M00120, complete in this genome)
(5) Dephospho-CoA <=> CoA. ATP + Dephospho-CoA <=> ADP + CoA (R00130, EC 2.7.1.24). Catalysed by dephospho-CoA kinase: LAR_1179.

## Adenine ribonucleotide biosynthesis, IMP => ADP,ATP (module M00049, complete in this genome)
(1) IMP <=> N6-(1,2-Dicarboxyethyl)-AMP. GTP + IMP + L-Aspartate <=> GDP + Orthophosphate + N6-(1,2-Dicarboxyethyl)-AMP (R01135, EC 6.3.4.4). Catalysed by adenylosuccinate synthase: LAR_0066.
(2) N6-(1,2-Dicarboxyethyl)-AMP <=> AMP. N6-(1,2-Dicarboxyethyl)-AMP <=> Fumarate + AMP (R01083, EC 4.3.2.2). Catalysed by adenylosuccinate lyase: LAR_0130.
(3) AMP <=> ADP. ATP + AMP <=> 2 ADP (R00127, EC 2.7.4.3). Catalysed by adenylate kinase: LAR_1373.
(4) ADP <=> ATP. ATP + NDP <=> ADP + Nucleoside triphosphate (R00331, EC 2.7.4.6). Catalysed by nucleoside-diphosphate kinase: LAR_0192.

## C1-unit interconversion, prokaryotes (module M00140, complete in this genome)
(1) Tetrahydrofolate <=> 5,10-Methylenetetrahydrofolate. 5,10-Methylenetetrahydrofolate + Glycine + H2O <=> Tetrahydrofolate + L-Serine (R00945, EC 2.1.2.1). Catalysed by glycine hydroxymethyltransferase: LAR_0445.
(2) 5,10-Methylenetetrahydrofolate <=> 5,10-Methenyltetrahydrofolate. 5,10-Methylenetetrahydrofolate + NADP+ <=> 5,10-Methenyltetrahydrofolate + NADPH (R01220, EC 1.5.1.5). Catalysed by methylenetetrahydrofolate dehydrogenase (NADP+) / methenyltetrahydrofolate cyclohydrolase: LAR_1116.
(3) 5,10-Methenyltetrahydrofolate <=> 10-Formyltetrahydrofolate. 5,10-Methenyltetrahydrofolate + H2O <=> 10-Formyltetrahydrofolate + H+ (R01655, EC 3.5.4.9). Catalysed by methylenetetrahydrofolate dehydrogenase (NADP+) / methenyltetrahydrofolate cyclohydrolase: LAR_1116.
(4) 10-Formyltetrahydrofolate <=> Tetrahydrofolate. Tetrahydrofolate + Formate + ATP <=> ADP + Orthophosphate + 10-Formyltetrahydrofolate (R00943, EC 6.3.4.3). Catalysed by formate--tetrahydrofolate ligase: LAR_0125.

## Galactose degradation, Leloir pathway, galactose => alpha-D-glucose-1P (module M00632, complete in this genome)
(1) D-Galactose <=> alpha-D-Galactose (R10619, EC 5.1.3.3). Catalysed by aldose 1-epimerase: LAR_1448.
(2) alpha-D-Galactose <=> alpha-D-Galactose 1-phosphate. ATP + alpha-D-Galactose <=> ADP + alpha-D-Galactose 1-phosphate (R01092, EC 2.7.1.6). Catalysed by galactokinase: LAR_1662.
(3) alpha-D-Galactose 1-phosphate + UDP-glucose <=> UDP-alpha-D-galactose + D-Glucose 1-phosphate. UDP-glucose + alpha-D-Galactose 1-phosphate <=> D-Glucose 1-phosphate + UDP-alpha-D-galactose (R00955, EC 2.7.7.12). Catalysed by UDPglucose--hexose-1-phosphate uridylyltransferase: LAR_1661.
(4) UDP-alpha-D-galactose <=> UDP-glucose. UDP-glucose <=> UDP-alpha-D-galactose (R00291, EC 5.1.3.2). Catalysed by UDP-glucose 4-epimerase: LAR_0328.

## Fatty acid biosynthesis, initiation (module M00082, complete in this genome)
(1) Acetyl-CoA <=> Malonyl-CoA. ATP + Acetyl-CoA + HCO3- <=> ADP + Orthophosphate + Malonyl-CoA (R00742, EC 6.4.1.2). Catalysed by acetyl-CoA carboxylase, biotin carboxylase subunit: LAR_0920; acetyl-CoA carboxylase carboxyl transferase subunit alpha: LAR_0918; acetyl-CoA carboxylase carboxyl transferase subunit beta: LAR_0919; acetyl-CoA carboxylase biotin carboxyl carrier protein: LAR_0922.
(2) Malonyl-CoA <=> Malonyl-[acyl-carrier protein]. Malonyl-CoA + Acyl-carrier protein <=> CoA + Malonyl-[acyl-carrier protein] (R01626, EC 2.3.1.39). Catalysed by [acyl-carrier-protein] S-malonyltransferase: LAR_0925.
(3) From the substrate of step 1: Acetyl-CoA <=> Acetyl-[acyl-carrier protein]. Reaction R01624. No gene is listed for this step.
(4) Acetyl-[acyl-carrier protein] + Malonyl-[acyl-carrier protein] <=> Acetoacetyl-[acp]. Reaction R04355 (LAR_0923), as in step 1 of module M00083.
  Alternative to steps 3-4: Acetyl-CoA + Malonyl-[acyl-carrier protein] <=> Acetoacetyl-[acp]. Acetyl-CoA + Malonyl-[acyl-carrier protein] <=> Acetoacetyl-[acp] + CoA + CO2 (R10707, EC 2.3.1.180). Catalysed by 3-oxoacyl-[acyl-carrier-protein] synthase III: LAR_0927.

## Thiamine salvage pathway, HMP/HET => TMP (module M00899, complete in this genome)
(1) 5-(2-Hydroxyethyl)-4-methylthiazole <=> 4-Methyl-5-(2-phosphooxyethyl)thiazole. ATP + 5-(2-Hydroxyethyl)-4-methylthiazole <=> ADP + 4-Methyl-5-(2-phosphooxyethyl)thiazole (R04448, EC 2.7.1.50). Catalysed by hydroxyethylthiazole kinase: LAR_0968.
(2) New starting compound: 4-Amino-5-hydroxymethyl-2-methylpyrimidine <=> 4-Amino-2-methyl-5-(phosphooxymethyl)pyrimidine. ATP + 4-Amino-5-hydroxymethyl-2-methylpyrimidine <=> ADP + 4-Amino-2-methyl-5-(phosphooxymethyl)pyrimidine (R03471, EC 2.7.1.49). Catalysed by hydroxymethylpyrimidine/phosphomethylpyrimidine kinase: LAR_0969, LAR_1205.
(3) 4-Amino-2-methyl-5-(phosphooxymethyl)pyrimidine <=> 4-Amino-5-hydroxymethyl-2-methylpyrimidine diphosphate. ATP + 4-Amino-2-methyl-5-(phosphooxymethyl)pyrimidine <=> ADP + 4-Amino-5-hydroxymethyl-2-methylpyrimidine diphosphate (R04509, EC 2.7.4.7). Catalysed by hydroxymethylpyrimidine/phosphomethylpyrimidine kinase: LAR_0969, LAR_1205.
(4) 4-Amino-5-hydroxymethyl-2-methylpyrimidine diphosphate + 4-Methyl-5-(2-phosphooxyethyl)thiazole <=> Thiamin monophosphate. 4-Amino-5-hydroxymethyl-2-methylpyrimidine diphosphate + 4-Methyl-5-(2-phosphooxyethyl)thiazole <=> Diphosphate + Thiamin monophosphate (R03223, EC 2.5.1.3). Catalysed by thiamine-phosphate pyrophosphorylase: LAR_0970.

## C10-C20 isoprenoid biosynthesis, bacteria (module M00364, complete in this genome)
(1) Dimethylallyl diphosphate + Isopentenyl diphosphate <=> Geranyl diphosphate. Dimethylallyl diphosphate + Isopentenyl diphosphate <=> Diphosphate + Geranyl diphosphate (R01658, EC 2.5.1.1). Catalysed by geranylgeranyl diphosphate synthase, type II: LAR_1113.
(2) Geranyl diphosphate + Isopentenyl diphosphate <=> trans,trans-Farnesyl diphosphate. Geranyl diphosphate + Isopentenyl diphosphate <=> Diphosphate + trans,trans-Farnesyl diphosphate (R02003, EC 2.5.1.10). Catalysed by geranylgeranyl diphosphate synthase, type II: LAR_1113.
(3) trans,trans-Farnesyl diphosphate + Isopentenyl diphosphate <=> Geranylgeranyl diphosphate. trans,trans-Farnesyl diphosphate + Isopentenyl diphosphate <=> Diphosphate + Geranylgeranyl diphosphate (R02061, EC 2.5.1.29). Catalysed by geranylgeranyl diphosphate synthase, type II: LAR_1113.

## UDP-Glc biosynthesis, Glc => UDP-Glc (module M00549, complete in this genome)
(1) alpha-D-Glucose <=> alpha-D-Glucose 6-phosphate. ATP + alpha-D-Glucose <=> ADP + alpha-D-Glucose 6-phosphate (R01786, EC 2.7.1.2). Catalysed by glucokinase: LAR_1139.
(2) alpha-D-Glucose 6-phosphate <=> D-Glucose 1-phosphate. D-Glucose 1-phosphate <=> alpha-D-Glucose 6-phosphate (R00959, EC 5.4.2.2). Catalysed by phosphoglucomutase: LAR_0369.
(3) D-Glucose 1-phosphate <=> UDP-glucose. UTP + D-Glucose 1-phosphate <=> Diphosphate + UDP-glucose (R00289, EC 2.7.7.9). Catalysed by UTP--glucose-1-phosphate uridylyltransferase: LAR_0361.

## Arginine biosynthesis, ornithine => arginine (module M00844, complete in this genome)
(1) Carbamoyl phosphate + L-Ornithine <=> L-Citrulline. Carbamoyl phosphate + L-Ornithine <=> Orthophosphate + L-Citrulline (R01398, EC 2.1.3.3). Catalysed by ornithine carbamoyltransferase: LAR_0419.
(2) L-Citrulline + L-Aspartate <=> N-(L-Arginino)succinate. ATP + L-Citrulline + L-Aspartate <=> AMP + Diphosphate + N-(L-Arginino)succinate (R01954, EC 6.3.4.5). Catalysed by argininosuccinate synthase: LAR_0702.
(3) N-(L-Arginino)succinate <=> L-Arginine + Fumarate. N-(L-Arginino)succinate <=> Fumarate + L-Arginine (R01086, EC 4.3.2.1). Catalysed by argininosuccinate lyase: LAR_0703.

## Cysteine biosynthesis, serine => cysteine (module M00021, complete in this genome)
(1) L-Serine <=> O-Acetyl-L-serine. L-Serine + Acetyl-CoA <=> O-Acetyl-L-serine + CoA (R00586, EC 2.3.1.30). Catalysed by serine O-acetyltransferase: LAR_1676.
(2) O-Acetyl-L-serine + Hydrogen sulfide <=> L-Cysteine. O-Acetyl-L-serine + Hydrogen sulfide <=> L-Cysteine + Acetate (R00897, EC 2.5.1.47). Catalysed by cysteine synthase: LAR_1459, LAR_1677.

## Phosphate acetyltransferase-acetate kinase pathway, acetyl-CoA => acetate (module M00579, complete in this genome)
(1) Acetyl-CoA <=> Acetyl phosphate. Acetyl-CoA + Orthophosphate <=> CoA + Acetyl phosphate (R00230, EC 2.3.1.8). Catalysed by phosphate acetyltransferase: LAR_0393.
(2) Acetyl phosphate <=> Acetate. ATP + Acetate <=> ADP + Acetyl phosphate (R00315, EC 2.7.2.1). Catalysed by acetate kinase: LAR_0543, LAR_1621.

## Tetrahydrofolate biosynthesis, GTP => THF (module M00126, partly present)
(1) GTP <=> Formamidopyrimidine nucleoside triphosphate. GTP + H2O <=> Formamidopyrimidine nucleoside triphosphate (R00428, EC 3.5.4.16). Catalysed by GTP cyclohydrolase IA: LAR_1211.
(2) Formamidopyrimidine nucleoside triphosphate <=> 2,5-Diaminopyrimidine nucleoside triphosphate. Formamidopyrimidine nucleoside triphosphate + H2O <=> 2,5-Diaminopyrimidine nucleoside triphosphate + Formate (R05046, EC 3.5.4.16). Catalysed by GTP cyclohydrolase IA: LAR_1211.
(3) 2,5-Diaminopyrimidine nucleoside triphosphate <=> 2,5-Diamino-6-(5'-triphosphoryl-3',4'-trihydroxy-2'-oxopentyl)-amino-4-oxopyrimidine (R05048, EC 3.5.4.16). Catalysed by GTP cyclohydrolase IA: LAR_1211.
(4) 2,5-Diamino-6-(5'-triphosphoryl-3',4'-trihydroxy-2'-oxopentyl)-amino-4-oxopyrimidine <=> 7,8-Dihydroneopterin 3'-triphosphate. 7,8-Dihydroneopterin 3'-triphosphate + H2O <=> 2,5-Diamino-6-(5'-triphosphoryl-3',4'-trihydroxy-2'-oxopentyl)-amino-4-oxopyrimidine (R04639, EC 3.5.4.16). Catalysed by GTP cyclohydrolase IA: LAR_1211.
(5) 7,8-Dihydroneopterin 3'-triphosphate <=> Dihydroneopterin phosphate. Reaction R04638. No gene is listed for this step.
(6) Dihydroneopterin phosphate <=> 7,8-Dihydroneopterin. Reaction R04621. No gene is listed for this step.
(7) 7,8-Dihydroneopterin <=> 6-(Hydroxymethyl)-7,8-dihydropterin. 7,8-Dihydroneopterin <=> Glycolaldehyde + 6-(Hydroxymethyl)-7,8-dihydropterin (R03504, EC 4.1.2.25). Catalysed by 7,8-dihydroneopterin aldolase/epimerase/oxygenase: LAR_1213.
(8) 6-(Hydroxymethyl)-7,8-dihydropterin <=> 6-Hydroxymethyl-7,8-dihydropterin diphosphate. ATP + 6-(Hydroxymethyl)-7,8-dihydropterin <=> AMP + 6-Hydroxymethyl-7,8-dihydropterin diphosphate (R03503, EC 2.7.6.3). Catalysed by 2-amino-4-hydroxy-6-hydroxymethyldihydropteridine diphosphokinase: LAR_1212.
(9) From the product of step 7: 6-(Hydroxymethyl)-7,8-dihydropterin <=> Dihydropteroate. 6-(Hydroxymethyl)-7,8-dihydropterin + 4-Aminobenzoate <=> Dihydropteroate + H2O (R03066, EC 2.5.1.15). Catalysed by dihydropteroate synthase: LAR_1208.
(10) From the product of step 8: 6-Hydroxymethyl-7,8-dihydropterin diphosphate <=> Dihydropteroate. 6-Hydroxymethyl-7,8-dihydropterin diphosphate + 4-Aminobenzoate <=> Diphosphate + Dihydropteroate (R03067, EC 2.5.1.15). Catalysed by dihydropteroate synthase: LAR_1208.
(11) Dihydropteroate <=> Dihydrofolate. ATP + Dihydropteroate + L-Glutamate <=> ADP + Orthophosphate + Dihydrofolate (R02237, EC 6.3.2.12, 6.3.2.17). Catalysed by dihydrofolate synthase / folylpolyglutamate synthase: LAR_0496, LAR_1210.
(12) Dihydrofolate <=> Tetrahydrofolate. Tetrahydrofolate + NAD+ <=> Dihydrofolate + NADH + H+ (R00936, EC 1.5.1.3). Catalysed by dihydrofolate reductase: LAR_0740. Alternatively: Tetrahydrofolate + NADP+ <=> Dihydrofolate + NADPH + H+ (R00939, EC 1.5.1.3). Catalysed by dihydrofolate reductase: LAR_0740.

## Pentose phosphate pathway (Pentose phosphate cycle) (module M00004, partly present)
(1) beta-D-Glucose 6-phosphate <=> D-Glucono-1,5-lactone 6-phosphate. Reaction R02736 (LAR_1653), as in step 1 of module M00006. Alternatively: Reaction R10907 (LAR_1653), as in step 1 of module M00006.
(2) D-Glucono-1,5-lactone 6-phosphate <=> 6-Phospho-D-gluconate. Reaction R02035 (LAR_0562), as in step 2 of module M00006.
(3) 6-Phospho-D-gluconate <=> D-Ribulose 5-phosphate. Reaction R01528 (LAR_1654), as in step 3 of module M00006. Alternatively: Reaction R10221 (LAR_1654), as in step 3 of module M00006.
(4) D-Ribulose 5-phosphate <=> D-Xylulose 5-phosphate (R01529, EC 5.1.3.1). Catalysed by ribulose-phosphate 3-epimerase: LAR_1100.
(5) From the product of step 3: D-Ribulose 5-phosphate <=> D-Ribose 5-phosphate. D-Ribose 5-phosphate <=> D-Ribulose 5-phosphate (R01056, EC 5.3.1.6). Catalysed by ribose 5-phosphate isomerase A: LAR_0286.
(6) D-Ribose 5-phosphate + D-Xylulose 5-phosphate <=> Sedoheptulose 7-phosphate + D-Glyceraldehyde 3-phosphate. Reaction R01641. No gene is listed for this step.
(7) Sedoheptulose 7-phosphate + D-Glyceraldehyde 3-phosphate <=> D-Erythrose 4-phosphate + D-Fructose 6-phosphate. Reaction R08575. No gene is listed for this step.
(8) D-Erythrose 4-phosphate + D-Xylulose 5-phosphate <=> D-Fructose 6-phosphate + D-Glyceraldehyde 3-phosphate. Reaction R01067. No gene is listed for this step.
(9) D-Fructose 6-phosphate <=> alpha-D-Glucose 6-phosphate. alpha-D-Glucose 6-phosphate <=> D-Fructose 6-phosphate (R13199, EC 5.3.1.9). Catalysed by glucose-6-phosphate isomerase: LAR_0415.
(10) alpha-D-Glucose 6-phosphate <=> beta-D-Glucose 6-phosphate (R02739, EC 5.3.1.9). Catalysed by glucose-6-phosphate isomerase: LAR_0415.

## Pimeloyl-ACP biosynthesis, BioC-BioH pathway, malonyl-ACP => pimeloyl-ACP (module M00572, partly present)
(1) Malonyl-[acyl-carrier protein] <=> Malonyl-[acp] methyl ester. Reaction R09543. No gene is listed for this step.
(2) Malonyl-[acp] methyl ester <=> 3-Ketoglutaryl-[acp] methyl ester. Malonyl-[acp] methyl ester + Malonyl-[acyl-carrier protein] <=> 3-Ketoglutaryl-[acp] methyl ester + CO2 + Acyl-carrier protein (R10115, EC 2.3.1.179). Catalysed by 3-oxoacyl-[acyl-carrier-protein] synthase II: LAR_0923.
(3) 3-Ketoglutaryl-[acp] methyl ester <=> 3-Hydroxyglutaryl-[acp] methyl ester. 3-Ketoglutaryl-[acp] methyl ester + NADPH + H+ <=> 3-Hydroxyglutaryl-[acp] methyl ester + NADP+ (R10116, EC 1.1.1.100). Catalysed by 3-oxoacyl-[acyl-carrier protein] reductase: LAR_0924.
(4) 3-Hydroxyglutaryl-[acp] methyl ester <=> Enoylglutaryl-[acp] methyl ester. 3-Hydroxyglutaryl-[acp] methyl ester <=> Enoylglutaryl-[acp] methyl ester + H2O (R10117, EC 4.2.1.59). Catalysed by 3-hydroxyacyl-[acyl-carrier-protein] dehydratase: LAR_0921, LAR_0929.
(5) Enoylglutaryl-[acp] methyl ester <=> Glutaryl-[acp] methyl ester. Enoylglutaryl-[acp] methyl ester + NADPH + H+ <=> Glutaryl-[acp] methyl ester + NADP+ (R10118, EC 1.3.1.10). Catalysed by enoyl-[acyl-carrier protein] reductase I: LAR_0917.
(6) Glutaryl-[acp] methyl ester <=> 3-Ketopimeloyl-[acp] methyl ester. Glutaryl-[acp] methyl ester + Malonyl-[acyl-carrier protein] <=> 3-Ketopimeloyl-[acp] methyl ester + CO2 + Acyl-carrier protein (R10119, EC 2.3.1.179). Catalysed by 3-oxoacyl-[acyl-carrier-protein] synthase II: LAR_0923.
(7) 3-Ketopimeloyl-[acp] methyl ester <=> 3-Hydroxypimeloyl-[acp] methyl ester. 3-Ketopimeloyl-[acp] methyl ester + NADPH + H+ <=> 3-Hydroxypimeloyl-[acp] methyl ester + NADP+ (R10120, EC 1.1.1.100). Catalysed by 3-oxoacyl-[acyl-carrier protein] reductase: LAR_0924.
(8) 3-Hydroxypimeloyl-[acp] methyl ester <=> Enoylpimeloyl-[acp] methyl ester. 3-Hydroxypimeloyl-[acp] methyl ester <=> Enoylpimeloyl-[acp] methyl ester + H2O (R10121, EC 4.2.1.59). Catalysed by 3-hydroxyacyl-[acyl-carrier-protein] dehydratase: LAR_0921, LAR_0929.
(9) Enoylpimeloyl-[acp] methyl ester <=> Pimeloyl-[acyl-carrier protein] methyl ester. Enoylpimeloyl-[acp] methyl ester + NADPH + H+ <=> Pimeloyl-[acyl-carrier protein] methyl ester + NADP+ (R10122, EC 1.3.1.10). Catalysed by enoyl-[acyl-carrier protein] reductase I: LAR_0917.
(10) Pimeloyl-[acyl-carrier protein] methyl ester <=> Pimeloyl-[acyl-carrier protein]. Reaction R09725. No gene is listed for this step.

## Heme biosynthesis, plants and bacteria, glutamate => heme (module M00121, partly present)
(1) L-Glutamate <=> L-Glutamyl-tRNA(Glu). tRNA(Glu) + L-Glutamate + ATP <=> L-Glutamyl-tRNA(Glu) + Diphosphate + AMP (R05578, EC 6.1.1.24). Catalysed by nondiscriminating glutamyl-tRNA synthetase: LAR_1134.
(2) L-Glutamyl-tRNA(Glu) <=> (S)-4-Amino-5-oxopentanoate. L-Glutamyl-tRNA(Glu) + NADPH + H+ <=> (S)-4-Amino-5-oxopentanoate + tRNA(Glu) + NADP+ (R04109, EC 1.2.1.70). Catalysed by glutamyl-tRNA reductase: LAR_1591.
(3) (S)-4-Amino-5-oxopentanoate <=> 5-Aminolevulinate. 5-Aminolevulinate <=> (S)-4-Amino-5-oxopentanoate (R02272, EC 5.4.3.8). Catalysed by glutamate-1-semialdehyde 2,1-aminomutase: LAR_1588.
(4) 5-Aminolevulinate <=> Porphobilinogen. 2 5-Aminolevulinate <=> Porphobilinogen + 2 H2O (R00036, EC 4.2.1.24). Catalysed by porphobilinogen synthase: LAR_1589.
(5) Porphobilinogen <=> Hydroxymethylbilane. 4 Porphobilinogen + H2O <=> Hydroxymethylbilane + 4 Ammonia (R00084, EC 2.5.1.61). Catalysed by hydroxymethylbilane synthase: LAR_1590.
(6) Hydroxymethylbilane <=> Uroporphyrinogen III. Hydroxymethylbilane <=> Uroporphyrinogen III + H2O (R03165, EC 4.2.1.75). Catalysed by uroporphyrinogen III methyltransferase / synthase: LAR_1600.
(7) Uroporphyrinogen III <=> Coproporphyrinogen III. Reaction R03197. No gene is listed for this step.
(8) Coproporphyrinogen III <=> Protoporphyrinogen IX. Reaction R03220 or R06895. No gene is listed for this step.
(9) Protoporphyrinogen IX <=> Protoporphyrin. Reaction R03222 or R09489 or R12605. No gene is listed for this step.
(10) Protoporphyrin <=> Heme. Protoporphyrin + Fe2+ <=> Heme + 2 H+ (R00310, EC 4.98.1.1). Catalysed by protoporphyrin/coproporphyrin ferrochelatase: LAR_1460.

## Reductive pentose phosphate cycle (Calvin cycle) (module M00165, partly present)
(1) CO2 + D-Ribulose 1,5-bisphosphate <=> 3-Phospho-D-glycerate. Reaction R00024. No gene is listed for this step.
(2) 3-Phospho-D-glycerate <=> 3-Phospho-D-glyceroyl phosphate. Reaction R01512 (LAR_0382), as in step 3 of module M00002.
(3) 3-Phospho-D-glyceroyl phosphate <=> D-Glyceraldehyde 3-phosphate. Reaction R01061 (LAR_0381), as in step 2 of module M00002.
(4) D-Glyceraldehyde 3-phosphate <=> Glycerone phosphate. Reaction R01015 (LAR_0162, LAR_0228, LAR_0383), as in step 1 of module M00002.
(5) D-Glyceraldehyde 3-phosphate + Glycerone phosphate <=> D-Fructose 1,6-bisphosphate. D-Fructose 1,6-bisphosphate <=> Glycerone phosphate + D-Glyceraldehyde 3-phosphate (R01068, EC 4.1.2.13). Catalysed by fructose-bisphosphate aldolase, class II: LAR_0229.
(6) D-Fructose 1,6-bisphosphate <=> D-Fructose 6-phosphate. Reaction R00762. No gene is listed for this step.
(7) D-Fructose 6-phosphate + D-Glyceraldehyde 3-phosphate <=> D-Erythrose 4-phosphate + D-Xylulose 5-phosphate. Reaction R01067. No gene is listed for this step.
(8) D-Erythrose 4-phosphate + Glycerone phosphate <=> Sedoheptulose 1,7-bisphosphate. Sedoheptulose 1,7-bisphosphate <=> Glycerone phosphate + D-Erythrose 4-phosphate (R01829, EC 4.1.2.13). Catalysed by fructose-bisphosphate aldolase, class II: LAR_0229.
(9) From the product of step 7: D-Erythrose 4-phosphate + D-Fructose 6-phosphate <=> Sedoheptulose 7-phosphate + D-Glyceraldehyde 3-phosphate. Reaction R08575. No gene is listed for this step.
(10) From the product of step 8: Sedoheptulose 1,7-bisphosphate <=> Sedoheptulose 7-phosphate. Reaction R01845. No gene is listed for this step.
(11) Sedoheptulose 7-phosphate + D-Glyceraldehyde 3-phosphate <=> D-Ribose 5-phosphate + D-Xylulose 5-phosphate. Reaction R01641. No gene is listed for this step.
(12) D-Ribose 5-phosphate <=> D-Ribulose 5-phosphate. Reaction R01056 (LAR_0286), as in step 5 of module M00004.
(13) From the product of step 11: D-Xylulose 5-phosphate <=> D-Ribulose 5-phosphate. Reaction R01529 (LAR_1100), as in step 4 of module M00004.
(14) D-Ribulose 5-phosphate <=> D-Ribulose 1,5-bisphosphate. Reaction R01523. No gene is listed for this step.

## Cobalamin biosynthesis, aerobic, uroporphyrinogen III => precorrin 2 => cobyrinate a,c-diamide (module M00925, partly present)
(1) Uroporphyrinogen III <=> Precorrin 2. Reaction R03194 (LAR_1600), as in step 1 of module M00924.
(2) Precorrin 2 <=> Precorrin 3A. S-Adenosyl-L-methionine + Precorrin 2 <=> S-Adenosyl-L-homocysteine + Precorrin 3A + H+ (R03948, EC 2.1.1.130). Catalysed by precorrin-2/cobalt-factor-2 C20-methyltransferase: LAR_1598.
(3) Precorrin 3A <=> Precorrin 3B. Reaction R05217. No gene is listed for this step.
(4) Precorrin 3B <=> Precorrin 4. S-Adenosyl-L-methionine + Precorrin 3B <=> S-Adenosyl-L-homocysteine + Precorrin 4 (R05180, EC 2.1.1.131). Catalysed by precorrin-3B C17-methyltransferase / cobalt-factor III methyltransferase: LAR_1602.
(5) Precorrin 4 <=> Precorrin 5. S-Adenosyl-L-methionine + Precorrin 4 <=> S-Adenosyl-L-homocysteine + Precorrin 5 (R05181, EC 2.1.1.133). Catalysed by precorrin-4/cobalt-precorrin-4 C11-methyltransferase: LAR_1604.
(6) Precorrin 5 <=> Precorrin 6X. Reaction R05219. No gene is listed for this step.
(7) Precorrin 6X <=> Precorrin 6Y. Precorrin 6Y + NADP+ <=> Precorrin 6X + NADPH + H+ (R05150, EC 1.3.1.54). Catalysed by precorrin-6A/cobalt-precorrin-6A reductase: LAR_1601.
(8) Precorrin 6Y <=> Precorrin 8X. Reaction R05149. No gene is listed for this step.
(9) Precorrin 8X <=> Hydrogenobyrinate (R05177, EC 5.4.99.61). Catalysed by precorrin-8X/cobalt-precorrin-8 methylmutase: LAR_1608.
(10) Hydrogenobyrinate <=> Hydrogenobyrinate a,c diamide. Hydrogenobyrinate + 2 L-Glutamine + 2 ATP + 2 H2O <=> Hydrogenobyrinate a,c diamide + 2 Orthophosphate + 2 L-Glutamate + 2 ADP (R05224, EC 6.3.5.9). Catalysed by cobyrinic acid a,c-diamide synthase: LAR_1610.
(11) Hydrogenobyrinate a,c diamide <=> Cob(II)yrinate a,c diamide. Reaction R05227. No gene is listed for this step.

## De novo pyrimidine biosynthesis, glutamine (+ PRPP) => UMP (module M00051, partly present)
(1) L-Glutamine <=> Carbamoyl phosphate. 2 ATP + L-Glutamine + HCO3- + H2O <=> 2 ADP + Orthophosphate + L-Glutamate + Carbamoyl phosphate (R00575, EC 6.3.5.5). Catalysed by carbamoyl-phosphate synthase large subunit: LAR_0080, LAR_0877; carbamoyl-phosphate synthase small subunit: LAR_0081, LAR_0876.
(2) Carbamoyl phosphate <=> N-Carbamoyl-L-aspartate. Carbamoyl phosphate + L-Aspartate <=> Orthophosphate + N-Carbamoyl-L-aspartate (R01397, EC 2.1.3.2). Catalysed by aspartate carbamoyltransferase catalytic subunit: LAR_0117.
(3) N-Carbamoyl-L-aspartate <=> (S)-Dihydroorotate. (S)-Dihydroorotate + H2O <=> N-Carbamoyl-L-aspartate (R01993, EC 3.5.2.3). Catalysed by dihydroorotase: LAR_0118.
(4) (S)-Dihydroorotate <=> Orotate. (S)-Dihydroorotate + NAD+ <=> Orotate + H+ + NADH (R01869, EC 1.3.1.14). Catalysed by dihydroorotate dehydrogenase (NAD+) catalytic subunit: LAR_0119.
(5) Orotate + 5-Phospho-alpha-D-ribose 1-diphosphate <=> Orotidine 5'-phosphate. Orotidine 5'-phosphate + Diphosphate <=> Orotate + 5-Phospho-alpha-D-ribose 1-diphosphate (R01870, EC 2.4.2.10). Catalysed by orotate phosphoribosyltransferase: LAR_0121.
(6) Orotidine 5'-phosphate <=> UMP. Orotidine 5'-phosphate <=> UMP + CO2 (R00965, EC 4.1.1.23). Catalysed by orotidine-5'-phosphate decarboxylase: LAR_0120.

## C5 isoprenoid biosynthesis, mevalonate pathway (module M00095, partly present)
(1) Acetyl-CoA <=> Acetoacetyl-CoA. 2 Acetyl-CoA <=> CoA + Acetoacetyl-CoA (R00238, EC 2.3.1.9). Catalysed by acetyl-CoA C-acetyltransferase: LAR_0050.
(2) Acetoacetyl-CoA + Acetyl-CoA <=> (S)-3-Hydroxy-3-methylglutaryl-CoA. (S)-3-Hydroxy-3-methylglutaryl-CoA + CoA <=> Acetyl-CoA + H2O + Acetoacetyl-CoA (R01978, EC 2.3.3.10). Catalysed by hydroxymethylglutaryl-CoA synthase: LAR_0649.
(3) (S)-3-Hydroxy-3-methylglutaryl-CoA <=> (R)-Mevalonate. Reaction R02082. No gene is listed for this step.
(4) (R)-Mevalonate <=> (R)-5-Phosphomevalonate. ATP + (R)-Mevalonate <=> ADP + (R)-5-Phosphomevalonate (R02245, EC 2.7.1.36). Catalysed by mevalonate kinase: LAR_0862.
(5) (R)-5-Phosphomevalonate <=> (R)-5-Diphosphomevalonate. ATP + (R)-5-Phosphomevalonate <=> ADP + (R)-5-Diphosphomevalonate (R03245, EC 2.7.4.2). Catalysed by phosphomevalonate kinase: LAR_0860.
(6) (R)-5-Diphosphomevalonate <=> Isopentenyl diphosphate. ATP + (R)-5-Diphosphomevalonate <=> ADP + Orthophosphate + Isopentenyl diphosphate + CO2 (R01121, EC 4.1.1.33). Catalysed by diphosphomevalonate decarboxylase: LAR_0861.
(7) Isopentenyl diphosphate <=> Dimethylallyl diphosphate (R01123, EC 5.3.3.2). Catalysed by isopentenyl-diphosphate Delta-isomerase: LAR_0859.

## Menaquinone biosynthesis, chorismate (+ polyprenyl-PP) => menaquinol (module M00116, partly present)
(1) Chorismate <=> Isochorismate. Reaction R01717. No gene is listed for this step.
(2) Isochorismate <=> 2-Succinyl-5-enolpyruvyl-6-hydroxy-3-cyclohexene-1-carboxylate. Reaction R08165. No gene is listed for this step.
(3) 2-Succinyl-5-enolpyruvyl-6-hydroxy-3-cyclohexene-1-carboxylate <=> (1R,6R)-6-Hydroxy-2-succinylcyclohexa-2,4-diene-1-carboxylate. Reaction R08166. No gene is listed for this step.
(4) (1R,6R)-6-Hydroxy-2-succinylcyclohexa-2,4-diene-1-carboxylate <=> 2-Succinylbenzoate. Reaction R04031. No gene is listed for this step.
(5) 2-Succinylbenzoate <=> 2-Succinylbenzoyl-CoA. ATP + 2-Succinylbenzoate + CoA <=> AMP + Diphosphate + 2-Succinylbenzoyl-CoA (R04030, EC 6.2.1.26). Catalysed by o-succinylbenzoate---CoA ligase: LAR_0834.
(6) 2-Succinylbenzoyl-CoA <=> 1,4-Dihydroxy-2-naphthoyl-CoA. 2-Succinylbenzoyl-CoA <=> 1,4-Dihydroxy-2-naphthoyl-CoA + H2O (R07263, EC 4.1.3.36). Catalysed by naphthoate synthase: LAR_0833.
(7) 1,4-Dihydroxy-2-naphthoyl-CoA <=> 1,4-Dihydroxy-2-naphthoate. 1,4-Dihydroxy-2-naphthoyl-CoA + H2O <=> 1,4-Dihydroxy-2-naphthoate + CoA (R07262, EC 3.1.2.28). Catalysed by 1,4-dihydroxy-2-naphthoyl-CoA hydrolase: LAR_0832.
(8) 1,4-Dihydroxy-2-naphthoate + all-trans-Polyprenyl diphosphate <=> Demethylmenaquinol. all-trans-Polyprenyl diphosphate + 1,4-Dihydroxy-2-naphthoate <=> Demethylmenaquinol + Diphosphate + CO2 (R10757, EC 2.5.1.74). Catalysed by 1,4-dihydroxy-2-naphthoate polyprenyltransferase: LAR_1030.
(9) Demethylmenaquinol <=> Menaquinol. Demethylmenaquinol + S-Adenosyl-L-methionine <=> Menaquinol + S-Adenosyl-L-homocysteine (R09736, EC 2.1.1.163). Catalysed by demethylmenaquinone methyltransferase / 2-methoxy-6-polyprenyl-1,4-benzoquinol methylase: LAR_1027, LAR_1462.

## GABA (gamma-Aminobutyrate) shunt (module M00027, partly present)
(1) L-Glutamate <=> 4-Aminobutanoate. Reaction R00261. No gene is listed for this step.
(2) 4-Aminobutanoate <=> Succinate semialdehyde. 4-Aminobutanoate + 2-Oxoglutarate <=> Succinate semialdehyde + L-Glutamate (R01648, EC 2.6.1.19). Catalysed by 4-aminobutyrate aminotransferase: LAR_0189.
(3) Succinate semialdehyde <=> Succinate. Succinate semialdehyde + NAD+ + H2O <=> Succinate + NADH + H+ (R00713, EC 1.2.1.16). Catalysed by succinate-semialdehyde dehydrogenase / glutarate-semialdehyde dehydrogenase: LAR_0033. Alternatively: Succinate semialdehyde + NADP+ + H2O <=> Succinate + NADPH + H+ (R00714, EC 1.2.1.16, 1.2.1.79). Catalysed by succinate-semialdehyde dehydrogenase / glutarate-semialdehyde dehydrogenase: LAR_0033.

## Cysteine biosynthesis, methionine => cysteine (module M00609, partly present)
(1) L-Methionine <=> S-Adenosyl-L-methionine. Orthophosphate + Diphosphate + S-Adenosyl-L-methionine <=> ATP + L-Methionine + H2O (R00177, EC 2.5.1.6). Catalysed by S-adenosylmethionine synthetase: LAR_1229.
(2) S-Adenosyl-L-methionine <=> S-Adenosyl-L-homocysteine. Reaction R10404. No gene is listed for this step.
(3) S-Adenosyl-L-homocysteine <=> S-Ribosyl-L-homocysteine. S-Adenosyl-L-homocysteine + H2O <=> S-Ribosyl-L-homocysteine + Adenine (R00194, EC 3.2.2.9). Catalysed by adenosylhomocysteine nucleosidase: LAR_0582.
(4) S-Ribosyl-L-homocysteine <=> L-Homocysteine. S-Ribosyl-L-homocysteine <=> (S)-4,5-Dihydroxypentane-2,3-dione + L-Homocysteine (R01291, EC 4.4.1.21). Catalysed by S-ribosylhomocysteine lyase: LAR_1486.
(5) L-Homocysteine <=> L-Cystathionine. Reaction R10305. No gene is listed for this step.
(6) L-Cystathionine <=> L-Cysteine. Reaction R01001. No gene is listed for this step.

## Molybdenum cofactor biosynthesis, GTP => molybdenum cofactor (module M00880, partly present)
(1) GTP <=> (8S)-3',8-Cyclo-7,8-dihydroguanosine 5'-triphosphate. Reaction R09394. No gene is listed for this step.
(2) (8S)-3',8-Cyclo-7,8-dihydroguanosine 5'-triphosphate <=> Precursor Z. Reaction R11372. No gene is listed for this step.
(3) Precursor Z <=> Molybdopterin. Precursor Z + 2 Thiocarboxy-[sulfur-carrier protein] <=> Molybdopterin + 2 Sulfur-carrier protein (R09395, EC 2.8.1.12). Catalysed by molybdopterin synthase catalytic subunit: LAR_0953.
(4) Molybdopterin <=> Adenylated molybdopterin. ATP + Molybdopterin <=> Diphosphate + Adenylated molybdopterin (R09726, EC 2.7.7.75). Catalysed by molybdopterin adenylyltransferase: LAR_0941.
(5) Adenylated molybdopterin <=> Molybdoenzyme molybdenum cofactor. Adenylated molybdopterin + Molybdate <=> Molybdoenzyme molybdenum cofactor + AMP + H2O (R09735, EC 2.10.1.1). Catalysed by molybdopterin molybdotransferase: LAR_0942.

## Proline biosynthesis, glutamate => proline (module M00015, partly present)
(1) L-Glutamate <=> L-Glutamyl 5-phosphate. ATP + L-Glutamate <=> ADP + L-Glutamyl 5-phosphate (R00239, EC 2.7.2.11). Catalysed by glutamate 5-kinase: LAR_0335.
(2) L-Glutamyl 5-phosphate <=> L-Glutamate 5-semialdehyde. Reaction R03313. No gene is listed for this step.
(3) L-Glutamate 5-semialdehyde <=> (S)-1-Pyrroline-5-carboxylate. L-Glutamate 5-semialdehyde <=> (S)-1-Pyrroline-5-carboxylate + H2O (R03314). Non-enzymatic.
(4) (S)-1-Pyrroline-5-carboxylate <=> L-Proline. L-Proline + NADP+ <=> (S)-1-Pyrroline-5-carboxylate + NADPH + H+ (R01251, EC 1.5.1.2). Catalysed by pyrroline-5-carboxylate reductase: LAR_0032, LAR_0333.

## Dissimilatory nitrate reduction, nitrate => ammonia (module M00530, partly present)
(1) Nitrate <=> Nitrite. Nitrite + Acceptor + H2O <=> Nitrate + Reduced acceptor (R00798, EC 1.7.99.-). Catalysed by nitrate reductase / nitrite oxidoreductase, alpha subunit: LAR_0939; nitrate reductase / nitrite oxidoreductase, beta subunit: LAR_0938; nitrate reductase gamma subunit: LAR_0936. Alternatively: Nitrate + Hydroquinone <=> Nitrite + Quinone + H2O (R09497, EC 1.7.5.1). Catalysed by nitrate reductase / nitrite oxidoreductase, alpha subunit: LAR_0939; nitrate reductase / nitrite oxidoreductase, beta subunit: LAR_0938; nitrate reductase gamma subunit: LAR_0936.
(2) Nitrite <=> Ammonia. Reaction R00787 or R05712. No gene is listed for this step.

## Guanine ribonucleotide degradation, GMP => Urate (module M00959, partly present)
(1) GMP <=> Guanosine. GMP + H2O <=> Guanosine + Orthophosphate (R01227, EC 3.1.3.5). Catalysed by 5'-nucleotidase: LAR_0983.
(2) Guanosine <=> Guanine. Guanosine + Orthophosphate <=> Guanine + alpha-D-Ribose 1-phosphate (R02147, EC 2.4.2.1). Catalysed by purine-nucleoside phosphorylase: LAR_0108.
(3) Guanine <=> Xanthine. Reaction R01676. No gene is listed for this step.
(4) Xanthine <=> Urate. Reaction R02103 or R02107. No gene is listed for this step.

## Further reactions
  3-Oxohexanoyl-CoA <=> Butanoyl-CoA + Acetyl-CoA. Acetyl-CoA + Butanoyl-CoA <=> CoA + 3-Oxohexanoyl-CoA (R01177, EC 2.3.1.9). Catalysed by acetyl-CoA C-acetyltransferase: LAR_0050.
  Fumarate <=> (S)-Malate. (S)-Malate <=> Fumarate + H2O (R01082, EC 4.2.1.2). Catalysed by fumarate hydratase, class II: LAR_1440.
  2-Hydroxymuconate <=> gamma-Oxalocrotonate (R03966, EC 5.3.2.6). Catalysed by 4-oxalocrotonate tautomerase: LAR_1013.
  2-Hydroxy-2,4-pentadienoate <=> 4-Hydroxy-2-oxopentanoate. 2-Hydroxy-2,4-pentadienoate + H2O <=> 4-Hydroxy-2-oxopentanoate (R02601, EC 4.2.1.80). Catalysed by 2-keto-4-pentenoate hydratase: LAR_1786.
  Acetaldehyde <=> Acetyl-CoA. Acetaldehyde + CoA + NAD+ <=> Acetyl-CoA + NADH + H+ (R00228, EC 1.2.1.10). Catalysed by acetaldehyde dehydrogenase / alcohol dehydrogenase: LAR_0310.
  2-Hydroxy-5-methyl-cis,cis-muconate <=> 2-Oxo-5-methyl-cis-muconate (R05389, EC 5.3.2.6). Catalysed by 4-oxalocrotonate tautomerase: LAR_1013.
  Propanal <=> Propanoyl-CoA. Propanal + NAD+ + CoA <=> Propanoyl-CoA + NADH + H+ (R09097, EC 1.2.1.87). Catalysed by propionaldehyde dehydrogenase: LAR_1623.
  5'-Methylthioadenosine <=> 5-Methylthio-D-ribose. 5'-Methylthioadenosine + H2O <=> Adenine + 5-Methylthio-D-ribose (R01401, EC 3.2.2.9). Catalysed by adenosylhomocysteine nucleosidase: LAR_0582.
  Pyruvate <=> (S)-2-Acetolactate. (S)-2-Acetolactate + CO2 <=> 2 Pyruvate (R00226, EC 2.2.1.6). Catalysed by acetolactate synthase I/II/III large subunit: LAR_0126.
  2-Oxobutanoate <=> (S)-2-Aceto-2-hydroxybutanoate. Pyruvate + 2-Oxobutanoate <=> (S)-2-Aceto-2-hydroxybutanoate + CO2 (R08648, EC 2.2.1.6). Catalysed by acetolactate synthase I/II/III large subunit: LAR_0126.
  5-Oxopentanoate <=> Glutarate. 5-Oxopentanoate + NAD+ + H2O <=> Glutarate + NADH + H+ (R02401, EC 1.2.1.20). Catalysed by succinate-semialdehyde dehydrogenase / glutarate-semialdehyde dehydrogenase: LAR_0033.
